SRR9275106.asm1 (Gibbons-Lab/2021_microbiome_course_data): Folate biosynthesis
Organism: an organism or community that the file does not name
5 reactions and 3 genes.
The model file names no subsystems; reactions are grouped by the subsystem or pathway that their identifiers have in BiGG, VMH, KEGG or MetaCyc, so a group may be only a fragment of its pathway.

reaction | equation | compartment | EC | gene rule | PMID
Dihydrofolate:NAD+ oxidoreductase | Folate + H+ + NADH -> 7,8-Dihydrofolate + NAD+ | cytosol | 1.5.1.3 | k141_65_216 | -
Dihydroneopterin aldolase | Dihydroneopterin -> 2 Amino 4 hydroxy 6 hydroxymethyl 7 8 dihydropteridine + Glycolaldehyde | cytosol | - | k141_69_154 | -
Dihydropteroate synthase | 2 Amino 4 hydroxy 6 hydroxymethyl 7 8 dihydropteridine + 4-Aminobenzoate -> Dihydropteroate + H2O | cytosol | - | k141_69_155 | -
5,6,7,8-Tetrahydrofolate:NAD+ oxidoreductase | Folate + 2 H+ + 2 NADH -> 2 NAD+ + 5,6,7,8-Tetrahydrofolate | cytosol | 1.5.1.3 | k141_65_216 | -
5,6,7,8-Tetrahydrofolate:NADP+ oxidoreductase | Folate + 2 H+ + 2 NADPH -> 2 NADP+ + 5,6,7,8-Tetrahydrofolate | cytosol | 1.5.1.3 | k141_65_216 | -

Genes: k141_65_216, k141_69_154, k141_69_155